SRR9274770.asm1 (Gibbons-Lab/2021_microbiome_course_data): Murein Biosynthesis
Organism: an organism or community that the file does not name
13 reactions and 6 genes.
The model file names no subsystems; reactions are grouped by the subsystem or pathway that their identifiers have in BiGG, VMH, KEGG or MetaCyc, so a group may be only a fragment of its pathway.

1. N-Acetylneuraminate pyruvate-lyase, EC 2.5.1.56
   N-Acetyl-D-mannosamine + H2O + Phosphoenolpyruvate <-> N-Acetylneuraminate + Phosphate  (cytosol)
   Genes: k79_177_46
   Rhea 19273, 19274; KEGG R01804; MetaNetX MNXR95297

2. Murein D,D-carboxypeptidase (murein5p3p) (periplasm), EC 3.4.16.4
   H2O + Two linked disacharide pentapeptide and tripeptide murein units (uncrosslinked, middle of chain) -> D-Alanine + Two linked disacharide tetrapeptide and tripeptide murein units (uncrosslinked, middle of chain)  (periplasm)
   Genes: k79_101_96
   MetaNetX MNXR143209

3. Murein L,D-carboxypeptidase (murein4p3p) (periplasm), EC 3.4.17.13
   H2O + Two linked disacharide tetrapeptide and tripeptide murein units (uncrosslinked, middle of chain) -> D-Alanine + Two linked disacharide tripeptide murein units (uncrosslinked, middle of chain)  (periplasm)
   MetaNetX MNXR143240

4. Murein polymerizing transglycosylase
   2 Undecaprenyl-diphospho-N-acetylmuramoyl-(N-acetylglucosamine)-L-ala-D-glu-meso-2,6-diaminopimeloyl-D-ala-D-ala [cytosol] -> 2 H+ [cytosol] + Two linked disacharide pentapeptide murein units (uncrosslinked, middle of chain) [periplasm] + 2 Undecaprenyl diphosphate [cytosol]
   Genes: k79_101_4 or k79_193_12 or k79_73_7 or (k79_101_4 and k79_193_12) or (k79_101_4 and k79_73_7)
   MetaNetX MNXR143249

5. Murein crosslinking transpeptidase 1A:(A2pm->D-ala) (periplasm)
   Two linked disacharide pentapeptide murein units (uncrosslinked, middle of chain) -> D-Alanine + Two disacharide linked murein units, pentapeptide crosslinked tetrapeptide (A2pm->D-ala) (middle of chain)  (periplasm)
   Genes: k79_193_12 or k79_44_32 or k79_73_7 or (k79_193_12 and k79_44_32) or (k79_44_32 and k79_73_7)
   MetaNetX MNXR101426

6. Murein D,D-carboxypeptidase (murein5px4p) (periplasm), EC 3.4.16.4
   H2O + Two disacharide linked murein units, pentapeptide crosslinked tetrapeptide (A2pm->D-ala) (middle of chain) -> D-Alanine + Two disacharide linked murein units, tetrapeptide corsslinked tetrapeptide (A2pm->D-ala) (middle of chain)  (periplasm)
   Genes: k79_101_96
   MetaNetX MNXR143206

7. Murein crosslinking transpeptidase 1B:(A2pm->A2pm) (periplasm)
   Two linked disacharide pentapeptide murein units (uncrosslinked, middle of chain) -> D-Alanyl-D-alanine + Two disacharide linked murein units, pentapeptide corsslinked tripeptide (A2pm->A2pm) (middle of chain)  (periplasm)
   Genes: k79_193_12 or k79_44_32 or k79_73_7
   MetaNetX MNXR143204

8. Murein D,D-carboxypeptidase (murein5p5p) (periplasm), EC 3.4.16.4
   H2O + Two linked disacharide pentapeptide murein units (uncrosslinked, middle of chain) -> D-Alanine + Two linked disacharide pentapeptide and tetrapeptide murein units (uncrosslinked, middle of chain)  (periplasm)
   Genes: k79_101_96
   MetaNetX MNXR101431

9. Murein D,D-carboxypeptidase (murein5p4p) (periplasm), EC 3.4.16.4
   H2O + Two linked disacharide pentapeptide and tetrapeptide murein units (uncrosslinked, middle of chain) -> D-Alanine + Two linked disacharide tetrapeptide murein units (uncrosslinked, middle of chain)  (periplasm)
   Genes: k79_101_96
   MetaNetX MNXR143208

10. Murein L,D-carboxypeptidase (murein4p4p) (periplasm), EC 3.4.17.13
   H2O + Two linked disacharide tetrapeptide murein units (uncrosslinked, middle of chain) -> D-Alanine + Two linked disacharide tetrapeptide and tripeptide murein units (uncrosslinked, middle of chain)  (periplasm)
   MetaNetX MNXR143238

11. Murein polymerizing transglycosylase 2 (three linked units)
   Two linked disacharide pentapeptide murein units (uncrosslinked, middle of chain) [periplasm] + Undecaprenyl-diphospho-N-acetylmuramoyl-(N-acetylglucosamine)-L-ala-D-glu-meso-2,6-diaminopimeloyl-D-ala-D-ala [cytosol] -> H+ [cytosol] + Three linked disacharide pentapeptide murein units (uncrosslinked, middle of chain) [periplasm] + Undecaprenyl diphosphate [cytosol]
   Genes: k79_101_4 or k79_193_12 or k79_73_7 or (k79_101_4 and k79_193_12) or (k79_101_4 and k79_73_7)
   MetaNetX MNXR143250

12. Murein crosslinking transpeptidase 1A:(A2pm->D-ala) (periplasm)
   Three linked disacharide pentapeptide murein units (uncrosslinked, middle of chain) -> 2 D-Alanine + Three disacharide linked murein units (pentapeptide crosslinked tetrapeptide (A2pm->D-ala) tetrapeptide corsslinked tetrapeptide (A2pm->D-ala)) (middle of chain)  (periplasm)
   Genes: k79_193_12 or k79_44_32 or k79_73_7 or (k79_193_12 and k79_44_32) or (k79_44_32 and k79_73_7)
   MetaNetX MNXR143205

13. Murein D,D-carboxypeptidase (murein5px4px4p) (periplasm), EC 3.4.16.4
   H2O + Three disacharide linked murein units (pentapeptide crosslinked tetrapeptide (A2pm->D-ala) tetrapeptide corsslinked tetrapeptide (A2pm->D-ala)) (middle of chain) -> D-Alanine + Three disacharide linked murein units (tetrapeptide crosslinked tetrapeptide (A2pm->D-ala) & tetrapeptide corsslinked tetrapeptide (A2pm->D-ala)) (middle of chain)  (periplasm)
   Genes: k79_101_96
   MetaNetX MNXR143207

Genes: k79_177_46, k79_193_12, k79_44_32, k79_73_7, k79_101_96, k79_101_4